Transport, Inner Membrane in Tepidanaerobacter acetatoxydans Re1
Subsystem of KBase model GCF_000328765.2, a genome-scale metabolic model of Tepidanaerobacter acetatoxydans Re1. It holds 27 reactions and 70 genes.
The model file names no subsystems; reactions are grouped by the subsystem or pathway that their identifiers have in BiGG, VMH, KEGG or MetaCyc, so a group may be only a fragment of its pathway.

- H2O [cytosol] + ATP [cytosol] + Galactose [extracellular space] => ADP [cytosol] + Phosphate [cytosol] + H+ [cytosol] + Galactose [cytosol]. D-galactose transport via ABC system, encoded by TEPIRE1_RS03820 and TEPIRE1_RS09170 and TEPIRE1_RS03810 and TEPIRE1_RS09160 and TEPIRE1_RS09165 and TEPIRE1_RS03815.
- H2O [cytosol] + ATP [cytosol] + Xylose [extracellular space] => ADP [cytosol] + Phosphate [cytosol] + H+ [cytosol] + Xylose [cytosol]. D-xylose transport via ABC system, encoded by TEPIRE1_RS09175.
- H2O [cytosol] + ATP [cytosol] + Cbl [extracellular space] => ADP [cytosol] + Phosphate [cytosol] + H+ [cytosol] + Cbl [cytosol]. Cob(1)alamin transport via ABC system (EC 3.6.3.33), encoded by TEPIRE1_RS04980 and TEPIRE1_RS02125 and TEPIRE1_RS04975 and TEPIRE1_RS06740.
- Phosphoenolpyruvate [cytosol] + GLUM [extracellular space] <=> Pyruvate [cytosol] + D-Glucosamine phosphate [cytosol]. D-glucosamine transport via PEP:Pyr PTS, encoded by TEPIRE1_RS04935.
- Phosphoenolpyruvate [cytosol] + D-Fructose [extracellular space] <=> Pyruvate [cytosol] + D-fructose-1-phosphate [cytosol]. D-fructose transport via PEP:Pyr PTS, encoded by TEPIRE1_RS12870 and TEPIRE1_RS04935 and TEPIRE1_RS12875.
- Phosphoenolpyruvate [cytosol] + D-Mannitol [extracellular space] <=> Pyruvate [cytosol] + D-mannitol-1-phosphate [cytosol]. mannitol transport via PEP:Pyr PTS, encoded by TEPIRE1_RS10485 and TEPIRE1_RS10475 and TEPIRE1_RS04935.
- Phosphoenolpyruvate [cytosol] + Maltose [extracellular space] <=> Pyruvate [cytosol] + maltose-6-phosphate [cytosol]. maltose transport via PEP:Pyr PTS, encoded by TEPIRE1_RS04935.
- Phosphoenolpyruvate [cytosol] + Sucrose [extracellular space] <=> Pyruvate [cytosol] + 6-Phosphosucrose [cytosol]. sucrose transport via PEP:Pyr PTS, encoded by TEPIRE1_RS04935.
- Phosphoenolpyruvate [cytosol] + Dulcose [extracellular space] <=> Pyruvate [cytosol] + Galactitol 1-phosphate [cytosol]. Galactitol transport via PEP:Pyr PTS, encoded by TEPIRE1_RS03125 and TEPIRE1_RS03120 and TEPIRE1_RS04935 and TEPIRE1_RS03130.
- Phosphoenolpyruvate [cytosol] + N-Acetyl-D-glucosamine [extracellular space] <=> Pyruvate [cytosol] + N-Acetyl-D-glucosamine 6-phosphate [cytosol]. N-Acetyl-D-glucosamine transport via PEP:Pyr PTS, encoded by TEPIRE1_RS08670 and TEPIRE1_RS04935.
- Phosphoenolpyruvate [cytosol] + Ursin [extracellular space] <=> Pyruvate [cytosol] + Arbutin-6P [cytosol]. arbutin transport via PEP:Pyr PTS, encoded by TEPIRE1_RS08660 and TEPIRE1_RS04935.
- Phosphoenolpyruvate [cytosol] + Sorbitol [extracellular space] <=> Pyruvate [cytosol] + Sorbitol 6-phosphate [cytosol]. D-sorbitol transport via PEP:Pyr PTS, encoded by TEPIRE1_RS09245 and TEPIRE1_RS04935 and TEPIRE1_RS09250 and TEPIRE1_RS03235 and TEPIRE1_RS04920 and TEPIRE1_RS03230.
- Phosphoenolpyruvate [cytosol] + D-Mannose [extracellular space] <=> Pyruvate [cytosol] + D-mannose-6-phosphate [cytosol]. D-mannose transport via PEP:Pyr PTS, encoded by (TEPIRE1_RS01355 and TEPIRE1_RS12715) or (TEPIRE1_RS12700 and TEPIRE1_RS04935 and TEPIRE1_RS12710 and TEPIRE1_RS01360 and TEPIRE1_RS08490 and TEPIRE1_RS08610 and TEPIRE1_RS08485 and TEPIRE1_RS01370 and TEPIRE1_RS08625).
- D-Glucose [extracellular space] + Phosphoenolpyruvate [cytosol] <=> Pyruvate [cytosol] + D-glucose-6-phosphate [cytosol]. D-glucose transport via PEP:Pyr PTS, encoded by TEPIRE1_RS04935.
- Phosphoenolpyruvate [cytosol] + TRHL [extracellular space] <=> Pyruvate [cytosol] + Trehalose 6-phosphate [cytosol]. trehalose transport via PEP:Pyr PTS, encoded by TEPIRE1_RS04935.
- L-Glutamate [extracellular space] + Na+ [extracellular space] <=> L-Glutamate [cytosol] + Na+ [cytosol]. Na+/glutamate symport, encoded by TEPIRE1_RS09590 and TEPIRE1_RS12750 and TEPIRE1_RS02600.
- H2O [cytosol] + ATP [cytosol] + L-Leucine [extracellular space] => ADP [cytosol] + Phosphate [cytosol] + H+ [cytosol] + L-Leucine [cytosol]. nonpolar-amino-acid-transporting ATPase (EC 3.6.3.22), encoded by (TEPIRE1_RS08700 and TEPIRE1_RS08060 and TEPIRE1_RS09020 and TEPIRE1_RS01940) or (TEPIRE1_RS01960 and TEPIRE1_RS08720 and TEPIRE1_RS09040) or (TEPIRE1_RS08710 and TEPIRE1_RS01950 and TEPIRE1_RS08070 and TEPIRE1_RS09030) or (TEPIRE1_RS09025 and TEPIRE1_RS08705 and TEPIRE1_RS08065 and TEPIRE1_RS01945) or (TEPIRE1_RS08715 and TEPIRE1_RS08075 and TEPIRE1_RS09035 and TEPIRE1_RS01955) or TEPIRE1_RS08080.
- H2O [cytosol] + ATP [cytosol] + L-Arabinose [extracellular space] => ADP [cytosol] + Phosphate [cytosol] + H+ [cytosol] + L-Arabinose [cytosol]. L-arabinose transport via ABC system, encoded by TEPIRE1_RS02935.
- H2O [cytosol] + ATP [cytosol] + Maltose [extracellular space] => ADP [cytosol] + Phosphate [cytosol] + H+ [cytosol] + Maltose [cytosol]. Maltose-ABC transport (EC 3.6.3.18, 3.6.3.19, 3.A.1.1.-), encoded by TEPIRE1_RS02935.
- H2O [cytosol] + ATP [cytosol] + BET [extracellular space] => ADP [cytosol] + Phosphate [cytosol] + H+ [cytosol] + BET [cytosol]. Glycine betaine transport via ABC system (EC 3.A.1.12.-), encoded by TEPIRE1_RS11800.
- Formate [extracellular space] + H+ [extracellular space] <=> Formate [cytosol] + H+ [cytosol]. formate transport in via proton symport, encoded by TEPIRE1_RS09405.
- H2O [cytosol] + ATP [cytosol] + L-Proline [extracellular space] => ADP [cytosol] + Phosphate [cytosol] + H+ [cytosol] + L-Proline [cytosol]. nonpolar-amino-acid-transporting ATPase (EC 3.6.3.22), encoded by TEPIRE1_RS11800.
- H2O [cytosol] + ATP [cytosol] + D-Ribose [extracellular space] => ADP [cytosol] + Phosphate [cytosol] + H+ [cytosol] + D-Ribose [cytosol]. monosaccharide-transporting ATPase (EC 3.6.3.17), encoded by TEPIRE1_RS03680 and TEPIRE1_RS02380 and TEPIRE1_RS03290 and TEPIRE1_RS10225 and TEPIRE1_RS03685 and TEPIRE1_RS09960 and TEPIRE1_RS02385 and TEPIRE1_RS10230.
- H2O [cytosol] + ATP [cytosol] + L-Isoleucine [extracellular space] => ADP [cytosol] + Phosphate [cytosol] + H+ [cytosol] + L-Isoleucine [cytosol]. nonpolar-amino-acid-transporting ATPase (EC 3.6.3.22), encoded by (TEPIRE1_RS09020 and TEPIRE1_RS08060 and TEPIRE1_RS08700 and TEPIRE1_RS01940) or (TEPIRE1_RS01960 and TEPIRE1_RS08720 and TEPIRE1_RS09040) or (TEPIRE1_RS08710 and TEPIRE1_RS08070 and TEPIRE1_RS01950 and TEPIRE1_RS09030) or (TEPIRE1_RS09025 and TEPIRE1_RS08705 and TEPIRE1_RS08065 and TEPIRE1_RS01945) or (TEPIRE1_RS08715 and TEPIRE1_RS08075 and TEPIRE1_RS09035 and TEPIRE1_RS01955).
- H2O [cytosol] + ATP [cytosol] + L-Valine [extracellular space] => ADP [cytosol] + Phosphate [cytosol] + H+ [cytosol] + L-Valine [cytosol]. nonpolar-amino-acid-transporting ATPase (EC 3.6.3.22), encoded by (TEPIRE1_RS09020 and TEPIRE1_RS08060 and TEPIRE1_RS01940 and TEPIRE1_RS08700) or (TEPIRE1_RS01960 and TEPIRE1_RS08720 and TEPIRE1_RS09040) or (TEPIRE1_RS08710 and TEPIRE1_RS08070 and TEPIRE1_RS01950 and TEPIRE1_RS09030) or (TEPIRE1_RS09025 and TEPIRE1_RS08705 and TEPIRE1_RS08065 and TEPIRE1_RS01945) or (TEPIRE1_RS08715 and TEPIRE1_RS08075 and TEPIRE1_RS09035 and TEPIRE1_RS01955).
- H2O [cytosol] + ATP [cytosol] + D-Glucose [extracellular space] => ADP [cytosol] + Phosphate [cytosol] + D-Glucose [cytosol] + H+ [cytosol]. D-Glucose-ABC transport (EC 7.5.2.-), encoded by TEPIRE1_RS02935.
- Mn2+ [extracellular space] + H+ [extracellular space] => Mn2+ [cytosol] + H+ [cytosol]. manganese transport in via proton symport (EC 2.A.55.-.-), no gene assigned.